# Cardiolipin Biosynthesis CL(i-13:0/i-12:0/i-15:0/a-25:0)[rac] (SMP0376765)

Organism: Homo sapiens
Category: Metabolite Pathway / Metabolic

## Description
Cardiolipin (CL) is an important component of the inner mitochondrial membrane where it constitutes about 20% of the total lipid composition. It is essential for the optimal function of numerous enzymes that are involved in mitochondrial energy metabolism (Wikipedia). Cardiolipin biosynthesis occurs mainly in the mitochondria, but there also exists an alternative synthesis route for CDP-diacylglycerol that takes place in the endoplasmic reticulum. This second route may supplement this pathway. All membrane-localized enzymes are coloured dark green in the image. First, dihydroxyacetone phosphate (or glycerone phosphate) from glycolysis is used by the cytosolic enzyme glycerol-3-phosphate dehydrogenase [NAD(+)] to synthesize sn-glycerol 3-phosphate. Second, the mitochondrial outer membrane enzyme glycerol-3-phosphate acyltransferase esterifies an acyl-group to the sn-1 position of sn-glycerol 3-phosphate to form 1-acyl-sn-glycerol 3-phosphate (lysophosphatidic acid or LPA). Third, the enzyme 1-acyl-sn-glycerol-3-phosphate acyltransferase converts LPA into phosphatidic acid (PA or 1,2-diacyl-sn-glycerol 3-phosphate) by esterifying an acyl-group to the sn-2 position of the glycerol backbone. PA is then transferred to the inner mitochondrial membrane to continue cardiolipin synthesis. Fourth, magnesium-dependent phosphatidate cytidylyltransferase catalyzes the conversion of PA into CDP-diacylglycerol. Fifth, CDP-diacylglycerol--glycerol-3-phosphate 3-phosphatidyltransferase synthesizes phosphatidylglycerophosphate (PGP). Sixth, phosphatidylglycerophosphatase and protein-tyrosine phosphatase dephosphorylates PGP to form phosphatidylglycerol (PG). Last, cardiolipin synthase catalyzes the synthesis of cardiolipin by transferring a phosphatidyl group from a second CDP-diacylglycerol to PG. It requires a divalent metal cation cofactor.

## Proteins
Glycerol-3-phosphate dehydrogenase [NAD(+)], cytoplasmic (GPD1, P21695); 1-Acyl-sn-glycerol-3-phosphate acyltransferase epsilon (AGPAT5, Q9NUQ2); Phosphatidate cytidylyltransferase 2 (CDS2, O95674); CDP-diacylglycerol--glycerol-3-phosphate 3-phosphatidyltransferase, mitochondrial (PGS1, Q32NB8); Phosphatidylglycerophosphatase and protein-tyrosine phosphatase 1 (PTPMT1, Q8WUK0); Cardiolipin synthase (CRLS1, Q9UJA2); Glycerol-3-phosphate acyltransferase

## Genes in the diagram
GPAM

## Metabolites
CDP-DG(i-13:0/i-12:0); CDP-DG(i-15:0/a-25:0); Coenzyme A; Cytidine monophosphate; Cytidine triphosphate; Dihydroxyacetone phosphate; Glycerol 3-phosphate; Hydrogen Ion; Isododecanoyl-CoA; Isotridecanoyl-CoA; LysoPA(i-13:0/0:0); NAD; NADH; PA(i-13:0/i-12:0); PG(16:0/16:0); PGP(i-13:0/i-12:0); Phosphate; Pyrophosphate; Water

## Reactions among these elements
1. Dihydroxyacetone phosphate + NADH => Glycerol 3-phosphate + NAD; catalysed by Glycerol-3-phosphate dehydrogenase [NAD(+)], cytoplasmic (GPD1)
2. Isotridecanoyl-CoA + Glycerol 3-phosphate => Coenzyme A + LysoPA(i-13:0/0:0); catalysed by Glycerol-3-phosphate acyltransferase (GPAM)
3. LysoPA(i-13:0/0:0) + Isododecanoyl-CoA => PA(i-13:0/i-12:0) + Coenzyme A; catalysed by 1-Acyl-sn-glycerol-3-phosphate acyltransferase epsilon (AGPAT5)
4. Cytidine triphosphate + PA(i-13:0/i-12:0) => Pyrophosphate + CDP-DG(i-13:0/i-12:0); catalysed by Phosphatidate cytidylyltransferase 2 (CDS2)
5. CDP-DG(i-13:0/i-12:0) + Glycerol 3-phosphate => PGP(i-13:0/i-12:0) + Cytidine monophosphate; catalysed by CDP-diacylglycerol--glycerol-3-phosphate 3-phosphatidyltransferase, mitochondrial (PGS1)

## References
PMID 16678169, PMID 21173190, PMID 22409430, PMID 16460752, PMID 24549054, PMID 7772607, PMID 14702039, PMID 17974005